One subsystem of model (BioSystemsUM/merlinv4_paper), a genome-scale metabolic model of an organism or community that the file does not name: 28 reactions and 20 genes.
The model file names no subsystems; reactions are grouped by the subsystem or pathway that their identifiers have in BiGG, VMH, KEGG or MetaCyc, so a group may be only a fragment of its pathway.

reaction | equation | compartment | EC | gene rule | PMID
Nicotinamideadeninedinucleotide+DihydrolipoamideC8H17NOS2<=>Nicotinamideadeninedinucleotide-reduced+H++LipoamideC8H15NOS2 | Nicotinamide adenine dinucleotide_C21H26N7O14P2 + Dihydrolipoamide C8H17NOS2_null <=> Nicotinamide adenine dinucleotide - reduced_C21H27N7O14P2 + H+_H + Lipoamide C8H15NOS2_null | 11 | 1.8.1.4 | CRv4_Au5_s31_g11386_t1 | -
D-Lactate+Nicotinamideadeninedinucleotide<=>Nicotinamideadeninedinucleotide-reduced+Pyruvate+H+ | D-Lactate_C3H5O3 + Nicotinamide adenine dinucleotide_C21H26N7O14P2 <=> Nicotinamide adenine dinucleotide - reduced_C21H27N7O14P2 + Pyruvate_C3H3O3 + H+_H | 11 | 1.1.1.28 | CRv4_Au5_s7_g13927_t1 | -
Nicotinamideadeninedinucleotide-reduced+Acetyl-CoA+H+=>CoenzymeA+Ethanol+Nicotinamideadeninedinucleotide | 2 Nicotinamide adenine dinucleotide - reduced_C21H27N7O14P2 + Acetyl-CoA_C23H34N7O17P3S + 2 H+_H => Coenzyme A_C21H32N7O16P3S + Ethanol_C2H6O + 2 Nicotinamide adenine dinucleotide_C21H26N7O14P2 | 11 | - | CRv4_Au5_s16_g6436_t1 | -
CoenzymeA+Pyruvate=>Acetyl-CoA+Formate | Coenzyme A_C21H32N7O16P3S + Pyruvate_C3H3O3 => Acetyl-CoA_C23H34N7O17P3S + Formate_CHO2 | 11 | 2.3.1.54 | CRv4_Au5_s1_g1862_t1 | -
Acetyl-CoA+Phosphate<=>CoenzymeA+Acetylphosphate | Acetyl-CoA_C23H34N7O17P3S + Phosphate_HPO4 <=> Coenzyme A_C21H32N7O16P3S + Acetyl phosphate_null | 11 | 2.3.1.8 | CRv4_Au5_s17_g7027_t1 | -
ATPC10H12N5O13P3+Acetate<=>Acetylphosphate+ADPC10H12N5O10P2 | ATP C10H12N5O13P3_C10H12N5O13P3 + Acetate_C2H3O2 <=> Acetyl phosphate_null + ADP C10H12N5O10P2_C10H12N5O10P2 | 11 | 2.7.2.15, 2.7.2.1 | CRv4_Au5_s17_g7241_t1 | -
Nicotinamideadeninedinucleotide-reduced+Acetaldehyde+H+=>Ethanol+Nicotinamideadeninedinucleotide | Nicotinamide adenine dinucleotide - reduced_C21H27N7O14P2 + Acetaldehyde_C2H4O + H+_H => Ethanol_C2H6O + Nicotinamide adenine dinucleotide_C21H26N7O14P2 | 11 | 1.1.1.1, 1.1.1.71 | CRv4_Au5_s16_g6435_t1 | -
Pyruvate+H+=>CO2CO2+Acetaldehyde | Pyruvate_C3H3O3 + H+_H => CO2 CO2_CO2 + Acetaldehyde_C2H4O | 11 | 4.1.1.1 | CRv4_Au5_s3_g10466_t1 | -
L-Lactate+Nicotinamideadeninedinucleotide<=>Nicotinamideadeninedinucleotide-reduced+Pyruvate+H+ | L-Lactate_null + Nicotinamide adenine dinucleotide_C21H26N7O14P2 <=> Nicotinamide adenine dinucleotide - reduced_C21H27N7O14P2 + Pyruvate_C3H3O3 + H+_H | 11 | 1.1.1.27 | - | -
L-Alanine+2-Oxoglutarate<=>L-Glutamate+Pyruvate | L-Alanine_C3H7NO2 + 2-Oxoglutarate_C5H4O5 <=> L-Glutamate_C5H8NO4 + Pyruvate_C3H3O3 | 11 | 2.6.1.2 | CRv4_Au5_s10_g680_t1 | -
LipoamideC8H15NOS2+2-(alpha-Hydroxyethyl)thiaminediphosphate=>Thiaminediphosphate+S-Acetyldihydrolipoamide | Lipoamide C8H15NOS2_null + 2-(alpha-Hydroxyethyl)thiamine diphosphate_null => Thiamine diphosphate_null + S-Acetyldihydrolipoamide_null | 11 | 1.2.4.1 | CRv4_Au5_s1_g2234_t1 | -
D-Lactaldehyde+Nicotinamideadeninedinucleotide+Reducedglutathione=>H++(R)-S-Lactoylglutathione+Nicotinamideadeninedinucleotide-reduced | D-Lactaldehyde_C3H6O2 + Nicotinamide adenine dinucleotide_C21H26N7O14P2 + Reduced glutathione_C10H15N3O6S => H+_H + (R)-S-Lactoylglutathione_C13H19N3O8S + Nicotinamide adenine dinucleotide - reduced_C21H27N7O14P2 | 3 | - | CRv4_Au5_s12_g3931_t1 | -
H++Nicotinamideadeninedinucleotide-reduced+Acetyl-CoA=>CoenzymeA+Ethanol+Nicotinamideadeninedinucleotide | 2 H+_H + 2 Nicotinamide adenine dinucleotide - reduced_C21H27N7O14P2 + Acetyl-CoA_C23H34N7O17P3S => Coenzyme A_C21H32N7O16P3S + Ethanol_C2H6O + 2 Nicotinamide adenine dinucleotide_C21H26N7O14P2 | 3 | - | CRv4_Au5_s16_g6436_t1 | -
Acetaldehyde+CoenzymeA+Nicotinamideadeninedinucleotide=>H++Nicotinamideadeninedinucleotide-reduced+Acetyl-CoA | Acetaldehyde_C2H4O + Coenzyme A_C21H32N7O16P3S + Nicotinamide adenine dinucleotide_C21H26N7O14P2 => H+_H + Nicotinamide adenine dinucleotide - reduced_C21H27N7O14P2 + Acetyl-CoA_C23H34N7O17P3S | 3 | 1.2.1.10 | CRv4_Au5_s20_g8212_t1 | -
Acetaldehyde+H++Nicotinamideadeninedinucleotide-reduced=>Ethanol+Nicotinamideadeninedinucleotide | Acetaldehyde_C2H4O + H+_H + Nicotinamide adenine dinucleotide - reduced_C21H27N7O14P2 => Ethanol_C2H6O + Nicotinamide adenine dinucleotide_C21H26N7O14P2 | 3 | 1.1.1.1, 1.1.1.71 | CRv4_Au5_s16_g6435_t1 | -
CoenzymeA+Acetate+ATPC10H12N5O13P3=>AMPC10H12N5O7P+Diphosphate+Acetyl-CoA | Coenzyme A_C21H32N7O16P3S + Acetate_C2H3O2 + ATP C10H12N5O13P3_C10H12N5O13P3 => AMP C10H12N5O7P_C10H12N5O7P + Diphosphate_P2HO7 + Acetyl-CoA_C23H34N7O17P3S | 3 | 6.2.1.1 | CRv4_Au5_s23_g9850_t1 | -
Nicotinamideadeninedinucleotide+L-Malate=>CO2CO2+Nicotinamideadeninedinucleotide-reduced+Pyruvate | Nicotinamide adenine dinucleotide_C21H26N7O14P2 + L-Malate_C4H4O5 => CO2 CO2_CO2 + Nicotinamide adenine dinucleotide - reduced_C21H27N7O14P2 + Pyruvate_C3H3O3 | 11 | 1.1.1.38, 1.1.1.39 | CRv4_Au5_s6_g12772_t1 | -
L-Lactate+Nicotinamideadeninedinucleotide<=>H++Nicotinamideadeninedinucleotide-reduced+Pyruvate | L-Lactate_null + Nicotinamide adenine dinucleotide_C21H26N7O14P2 <=> H+_H + Nicotinamide adenine dinucleotide - reduced_C21H27N7O14P2 + Pyruvate_C3H3O3 | 9 | 1.1.1.27 | - | -
Acetaldehyde+H++Nicotinamideadeninedinucleotidephosphate-reduced=>Ethanol+Nicotinamideadeninedinucleotidephosphate | Acetaldehyde_C2H4O + H+_H + Nicotinamide adenine dinucleotide phosphate - reduced_C21H26N7O17P3 => Ethanol_C2H6O + Nicotinamide adenine dinucleotide phosphate_C21H25N7O17P3 | 9 | 1.1.1.184, 1.1.1.21, 1.1.1.1, 1.1.1.2, 1.1.1.71 | CRv4_Au5_s2_g9414_t1 | -
CoenzymeA+Pyruvate=>Acetyl-CoA+Formate | Coenzyme A_C21H32N7O16P3S + Pyruvate_C3H3O3 => Acetyl-CoA_C23H34N7O17P3S + Formate_CHO2 | 9 | 2.3.1.54 | CRv4_Au5_s1_g1862_t1 | -
Acetyl-CoA+Bicarbonate+ATPC10H12N5O13P3=>Phosphate+MalonylCoAC24H33N7O19P3S+ADPC10H12N5O10P2 | Acetyl-CoA_C23H34N7O17P3S + Bicarbonate_HCO3 + ATP C10H12N5O13P3_C10H12N5O13P3 => Phosphate_HPO4 + Malonyl CoA C24H33N7O19P3S_C24H34N7O19P3S + ADP C10H12N5O10P2_C10H12N5O10P2 | 9 | 6.4.1.2 | CRv4_Au5_s17_g7349_t1 | -
Phosphate+Acetyl-CoA<=>Acetylphosphate+CoenzymeA | Phosphate_HPO4 + Acetyl-CoA_C23H34N7O17P3S <=> Acetyl phosphate_null + Coenzyme A_C21H32N7O16P3S | 9 | 2.3.1.8 | CRv4_Au5_s17_g7027_t1 | -
H2OH2O+Acetylphosphate=>Acetate+Phosphate+H+ | H2O H2O_H2O + Acetyl phosphate_null => Acetate_C2H3O2 + Phosphate_HPO4 + H+_H | 9 | 3.6.1.7 | CRv4_Au5_s12_g3901_t1 | -
Acetate+ATPC10H12N5O13P3<=>Acetylphosphate+ADPC10H12N5O10P2 | Acetate_C2H3O2 + ATP C10H12N5O13P3_C10H12N5O13P3 <=> Acetyl phosphate_null + ADP C10H12N5O10P2_C10H12N5O10P2 | 9 | 2.7.2.15, 2.7.2.1 | CRv4_Au5_s17_g7241_t1 | -
Acetaldehyde+CoenzymeA+Nicotinamideadeninedinucleotide=>Acetyl-CoA+H++Nicotinamideadeninedinucleotide-reduced | Acetaldehyde_C2H4O + Coenzyme A_C21H32N7O16P3S + Nicotinamide adenine dinucleotide_C21H26N7O14P2 => Acetyl-CoA_C23H34N7O17P3S + H+_H + Nicotinamide adenine dinucleotide - reduced_C21H27N7O14P2 | 9 | 1.2.1.10 | CRv4_Au5_s20_g8212_t1 | -
Acetyl-CoA+H2OH2O+3-Methyl-2-oxobutanoate=>3-Carboxy-3-hydroxy-4-methylpentanoate+H++CoenzymeA | Acetyl-CoA_C23H34N7O17P3S + H2O H2O_H2O + 3-Methyl-2-oxobutanoate_C5H7O3 => 3-Carboxy-3-hydroxy-4-methylpentanoate_C7H10O5 + H+_H + Coenzyme A_C21H32N7O16P3S | 9 | 2.3.3.13 | CRv4_Au5_s6_g12572_t1 | -
(R)-S-Lactoylglutathione+H2OH2O=>D-Lactate+H++Reducedglutathione | (R)-S-Lactoylglutathione_C13H19N3O8S + H2O H2O_H2O => D-Lactate_C3H5O3 + H+_H + Reduced glutathione_C10H15N3O6S | 11 | 3.1.2.6 | CRv4_Au5_s12_g4217_t1 | -
D-Lactate+FerricytochromecC42H52FeN8O6S2=>FerrocytochromecC42H53FeN8O6S2+Pyruvate+H+ | D-Lactate_C3H5O3 + 2 Ferricytochrome c C42H52FeN8O6S2_null => 2 Ferrocytochrome c C42H53FeN8O6S2_null + Pyruvate_C3H3O3 + 2 H+_H | 11 | - | CRv4_Au5_s10_g346_t1 | -

Genes: CRv4_Au5_s20_g8212_t1, CRv4_Au5_s12_g3901_t1, CRv4_Au5_s31_g11386_t1, CRv4_Au5_s7_g13927_t1, CRv4_Au5_s12_g3931_t1, CRv4_Au5_s1_g2234_t1, CRv4_Au5_s16_g6436_t1, CRv4_Au5_s16_g6435_t1, CRv4_Au5_s2_g9414_t1, CRv4_Au5_s6_g12772_t1, CRv4_Au5_s17_g7241_t1, CRv4_Au5_s12_g4217_t1, CRv4_Au5_s10_g680_t1, CRv4_Au5_s23_g9850_t1, CRv4_Au5_s1_g1862_t1, CRv4_Au5_s10_g346_t1, CRv4_Au5_s17_g7349_t1, CRv4_Au5_s6_g12572_t1, CRv4_Au5_s3_g10466_t1, CRv4_Au5_s17_g7027_t1

Subsystem: Pyruvate metabolism